Pathway: Caprolactam degradation - Legionella pneumophila subsp. pneumophila ATCC 43290 (serogroup 12)
KEGG pathway lpe00930
Organism: Legionella pneumophila subsp. pneumophila ATCC 43290 (serogroup 12) (Prokaryotes > Bacteria > other Gammaproteobacteria > Legionella)
Projected from a reference pathway through KEGG orthologs, so not all of it need apply to this organism.
Class: Metabolism > Xenobiotics biodegradation and metabolism

## Reactions
5-Carboxy-2-pentenoyl-CoA => (3S)-3-Hydroxyadipyl-CoA. 5-Carboxy-2-pentenoyl-CoA + H2O <=> (3S)-3-Hydroxyadipyl-CoA (R06942, EC 4.2.1.17). Catalysed by 3-hydroxyacyl-CoA dehydrogenase / enoyl-CoA hydratase / 3-hydroxybutyryl-CoA epimerase: lp12_1534.
(3S)-3-Hydroxyadipyl-CoA => 3-Oxoadipyl-CoA. (3S)-3-Hydroxyadipyl-CoA + NAD+ <=> 3-Oxoadipyl-CoA + NADH + H+ (R06941, EC 1.1.1.35). Catalysed by 3-hydroxyacyl-CoA dehydrogenase / enoyl-CoA hydratase / 3-hydroxybutyryl-CoA epimerase: lp12_1534.
Cyclohexane => Cyclohexanol. Cyclohexane + Oxygen + NADH + H+ <=> Cyclohexanol + NAD+ + H2O (R06945, EC 1.14.15.3). Catalysed by alkane 1-monooxygenase: lp12_2989.
